Biosynthesis of amino acids - Streptomyces sp. S6
KEGG pathway stry01230
Organism: Streptomyces sp. S6 (Prokaryotes > Bacteria > Actinomycetota > Streptomyces)
The steps and any description are KEGG's general ones. This genome's genes are matched to them by orthology.
Class: Pathway map

This map presents a modular architecture of the biosynthesis pathways of twenty amino acids, which may be viewed as consisting of the core part and its extensions. The core part is the KEGG module for conversion of three-carbon compounds from glyceraldehyde-3P to pyruvate, together with the pathways around serine and glycine. This KEGG module is the most conserved one in the KEGG MODULE database and is found in almost all the completely sequenced genomes. The extensions are the pathways containing the reaction modules RM001, RM033, RM032, and RM002 for biosynthesis of branched-chain amino acids (left) and basic amino acids (bottom), and the pathways for biosynthesis of histidine and aromatic amino acids (top right). It is interesting to note that the so-called essential amino acids that cannot be synthesized in human and other organisms generally appear in these extensions. Furthermore, the bottom extension of basic amino acids appears to be most divergent containing multiple pathways for lysine biosynthesis and multiple gene sets for arginine biosynthesis.

Glycolysis, core module involving three-carbon compounds (module M00002, complete in this genome):
1. Glycerone phosphate <=> D-Glyceraldehyde 3-phosphate. D-Glyceraldehyde 3-phosphate <=> Glycerone phosphate (R01015, EC 5.3.1.1). Catalysed by triosephosphate isomerase (TIM): EQG64_06395.
2. D-Glyceraldehyde 3-phosphate <=> 3-Phospho-D-glyceroyl phosphate. D-Glyceraldehyde 3-phosphate + Orthophosphate + NAD+ <=> 3-Phospho-D-glyceroyl phosphate + NADH + H+ (R01061, EC 1.2.1.12). Catalysed by glyceraldehyde 3-phosphate dehydrogenase (phosphorylating): EQG64_31475.
3. 3-Phospho-D-glyceroyl phosphate <=> 3-Phospho-D-glycerate. ATP + 3-Phospho-D-glycerate <=> ADP + 3-Phospho-D-glyceroyl phosphate (R01512, EC 2.7.2.3). Catalysed by phosphoglycerate kinase: EQG64_06400.
4. 3-Phospho-D-glycerate <=> 2-Phospho-D-glycerate. 2-Phospho-D-glycerate <=> 3-Phospho-D-glycerate (R01518, EC 5.4.2.11). Catalysed by 2,3-bisphosphoglycerate-dependent phosphoglycerate mutase: EQG64_19160.
5. 2-Phospho-D-glycerate <=> Phosphoenolpyruvate. 2-Phospho-D-glycerate <=> Phosphoenolpyruvate + H2O (R00658, EC 4.2.1.11). Catalysed by enolase 1/2/3: EQG64_12625.
6. Phosphoenolpyruvate => Pyruvate. ATP + Pyruvate <=> ADP + Phosphoenolpyruvate (R00200, EC 2.7.1.40). Catalysed by pyruvate kinase: pyk (EQG64_06680).

Pentose phosphate pathway, non-oxidative phase, fructose-6P => ribose-5P (module M00007, complete in this genome):
1. D-Fructose 6-phosphate + D-Glyceraldehyde 3-phosphate <=> D-Erythrose 4-phosphate + D-Xylulose 5-phosphate (R01067, EC 2.2.1.1). Catalysed by transketolase: EQG64_06335, EQG64_31560.
2. D-Erythrose 4-phosphate + D-Fructose 6-phosphate <=> Sedoheptulose 7-phosphate + D-Glyceraldehyde 3-phosphate. Sedoheptulose 7-phosphate + D-Glyceraldehyde 3-phosphate <=> D-Erythrose 4-phosphate + D-Fructose 6-phosphate (R08575, EC 2.2.1.2). Catalysed by transaldolase: tal (EQG64_06340), EQG64_25610.
3. Sedoheptulose 7-phosphate + D-Glyceraldehyde 3-phosphate <=> D-Ribose 5-phosphate + D-Xylulose 5-phosphate (R01641, EC 2.2.1.1). Catalysed by transketolase: EQG64_06335, EQG64_31560.
4. D-Xylulose 5-phosphate <=> D-Ribulose 5-phosphate. D-Ribulose 5-phosphate <=> D-Xylulose 5-phosphate (R01529, EC 5.1.3.1). Catalysed by ribulose-phosphate 3-epimerase: rpe (EQG64_03890).
5. D-Ribulose 5-phosphate <=> D-Ribose 5-phosphate. D-Ribose 5-phosphate <=> D-Ribulose 5-phosphate (R01056, EC 5.3.1.6). Catalysed by ribose 5-phosphate isomerase B: EQG64_10005.

Serine biosynthesis, glycerate-3P => serine (module M00020, complete in this genome):
1. 3-Phospho-D-glycerate <=> 3-Phosphonooxypyruvate. 3-Phospho-D-glycerate + NAD+ <=> 3-Phosphonooxypyruvate + NADH + H+ (R01513, EC 1.1.1.95). Catalysed by D-3-phosphoglycerate dehydrogenase / 2-oxoglutarate reductase: EQG64_25895.
2. 3-Phosphonooxypyruvate <=> O-Phospho-L-serine. O-Phospho-L-serine + 2-Oxoglutarate <=> 3-Phosphonooxypyruvate + L-Glutamate (R04173, EC 2.6.1.52). Catalysed by phosphoserine aminotransferase: serC (EQG64_20160).
3. O-Phospho-L-serine => L-Serine. O-Phospho-L-serine + H2O <=> L-Serine + Orthophosphate (R00582, EC 3.1.3.3). Catalysed by phosphoserine phosphatase: serB (EQG64_05835).

Citrate cycle, first carbon oxidation, oxaloacetate => 2-oxoglutarate (module M00010, complete in this genome):
1. Oxaloacetate + Acetyl-CoA => Citrate. Citrate + CoA <=> Acetyl-CoA + H2O + Oxaloacetate (R00351, EC 2.3.3.1, 2.3.3.5). Catalysed by citrate synthase: EQG64_10430, EQG64_20390, EQG64_31805.
2. Citrate => Isocitrate. Citrate <=> cis-Aconitate + H2O (R01325, EC 4.2.1.3). Catalysed by aconitate hydratase: acnA (EQG64_28490). Then: Isocitrate <=> cis-Aconitate + H2O (R01900, EC 4.2.1.3). Catalysed by aconitate hydratase: acnA. Alternatively: Citrate <=> Isocitrate (R01324, EC 4.2.1.3). Catalysed by aconitate hydratase: acnA.
3. Isocitrate => 2-Oxoglutarate. Isocitrate + NADP+ <=> Oxalosuccinate + NADPH + H+ (R01899, EC 1.1.1.42). Catalysed by isocitrate dehydrogenase: EQG64_29965. Then: Oxalosuccinate <=> 2-Oxoglutarate + CO2 (R00268, EC 1.1.1.42). Catalysed by isocitrate dehydrogenase: EQG64_29965. Alternatively: Isocitrate + NADP+ <=> 2-Oxoglutarate + CO2 + NADPH + H+ (R00267, EC 1.1.1.42). Catalysed by isocitrate dehydrogenase: EQG64_29965.

Proline biosynthesis, glutamate => proline (module M00015, complete in this genome):
1. L-Glutamate => L-Glutamyl 5-phosphate. ATP + L-Glutamate <=> ADP + L-Glutamyl 5-phosphate (R00239, EC 2.7.2.11). Catalysed by glutamate 5-kinase: EQG64_09785.
2. L-Glutamyl 5-phosphate => L-Glutamate 5-semialdehyde. L-Glutamate 5-semialdehyde + Orthophosphate + NADP+ <=> L-Glutamyl 5-phosphate + NADPH + H+ (R03313, EC 1.2.1.41). Catalysed by glutamate-5-semialdehyde dehydrogenase: EQG64_09775.
3. L-Glutamate 5-semialdehyde => (S)-1-Pyrroline-5-carboxylate. L-Glutamate 5-semialdehyde <=> (S)-1-Pyrroline-5-carboxylate + H2O (R03314). Non-enzymatic.
4. (S)-1-Pyrroline-5-carboxylate => L-Proline. L-Proline + NADP+ <=> (S)-1-Pyrroline-5-carboxylate + NADPH + H+ (R01251, EC 1.5.1.2). Catalysed by pyrroline-5-carboxylate reductase: proC (EQG64_14510).

Arginine biosynthesis, ornithine => arginine (module M00844, complete in this genome):
1. Carbamoyl phosphate + L-Ornithine => L-Citrulline. Carbamoyl phosphate + L-Ornithine <=> Orthophosphate + L-Citrulline (R01398, EC 2.1.3.3). Catalysed by ornithine carbamoyltransferase: argF (EQG64_28265).
2. L-Citrulline + L-Aspartate => N-(L-Arginino)succinate. ATP + L-Citrulline + L-Aspartate <=> AMP + Diphosphate + N-(L-Arginino)succinate (R01954, EC 6.3.4.5). Catalysed by argininosuccinate synthase: EQG64_04425.
3. N-(L-Arginino)succinate => L-Arginine + Fumarate. N-(L-Arginino)succinate <=> Fumarate + L-Arginine (R01086, EC 4.3.2.1). Catalysed by argininosuccinate lyase: argH (EQG64_04420).

Cysteine biosynthesis, homocysteine + serine => cysteine (module M00338, complete in this genome):
1. L-Serine + L-Homocysteine => L-Cystathionine. L-Serine + L-Homocysteine <=> L-Cystathionine + H2O (R01290, EC 4.2.1.22). Catalysed by cystathionine beta-synthase: EQG64_12535.
2. L-Cystathionine => L-Cysteine. L-Cystathionine + H2O <=> L-Cysteine + Ammonia + 2-Oxobutanoate (R01001, EC 4.4.1.1). Catalysed by cystathionine gamma-lyase: EQG64_17380.

Histidine biosynthesis, PRPP => histidine (module M00026, partly present):
1. 5-Phospho-alpha-D-ribose 1-diphosphate => 1-(5-Phospho-D-ribosyl)-ATP. 1-(5-Phospho-D-ribosyl)-ATP + Diphosphate <=> ATP + 5-Phospho-alpha-D-ribose 1-diphosphate (R01071, EC 2.4.2.17). Catalysed by ATP phosphoribosyltransferase: EQG64_03795.
2. 1-(5-Phospho-D-ribosyl)-ATP => Phosphoribosyl-AMP. 1-(5-Phospho-D-ribosyl)-ATP + H2O <=> Phosphoribosyl-AMP + Diphosphate (R04035, EC 3.6.1.31). Catalysed by phosphoribosyl-ATP pyrophosphohydrolase: EQG64_03800.
3. Phosphoribosyl-AMP => 5-(5-Phospho-D-ribosylaminoformimino)-1-(5-phosphoribosyl)-imidazole-4-carboxamide. Phosphoribosyl-AMP + H2O <=> 5-(5-Phospho-D-ribosylaminoformimino)-1-(5-phosphoribosyl)-imidazole-4-carboxamide (R04037, EC 3.5.4.19). Catalysed by phosphoribosyl-AMP cyclohydrolase: hisI (EQG64_06965).
4. 5-(5-Phospho-D-ribosylaminoformimino)-1-(5-phosphoribosyl)-imidazole-4-carboxamide <=> N-(5'-Phospho-D-1'-ribulosylformimino)-5-amino-1-(5''-phospho-D-ribosyl)-4-imidazolecarboxamide (R04640, EC 5.3.1.16). Catalysed by phosphoribosyl isomerase A: priA (EQG64_07005).
5. N-(5'-Phospho-D-1'-ribulosylformimino)-5-amino-1-(5''-phospho-D-ribosyl)-4-imidazolecarboxamide => D-erythro-1-(Imidazol-4-yl)glycerol 3-phosphate. N-(5'-Phospho-D-1'-ribulosylformimino)-5-amino-1-(5''-phospho-D-ribosyl)-4-imidazolecarboxamide + L-Glutamine <=> D-erythro-1-(Imidazol-4-yl)glycerol 3-phosphate + 1-(5'-Phosphoribosyl)-5-amino-4-imidazolecarboxamide + L-Glutamate (R04558, EC 4.3.2.10). Catalysed by imidazole glycerol-phosphate synthase subunit HisF: hisF (EQG64_06995); imidazole glycerol-phosphate synthase subunit HisH: hisH (EQG64_07010).
6. D-erythro-1-(Imidazol-4-yl)glycerol 3-phosphate => 3-(Imidazol-4-yl)-2-oxopropyl phosphate. D-erythro-1-(Imidazol-4-yl)glycerol 3-phosphate <=> 3-(Imidazol-4-yl)-2-oxopropyl phosphate + H2O (R03457, EC 4.2.1.19). Catalysed by imidazoleglycerol-phosphate dehydratase: hisB (EQG64_07015).
7. 3-(Imidazol-4-yl)-2-oxopropyl phosphate => L-Histidinol phosphate. L-Histidinol phosphate + 2-Oxoglutarate <=> 3-(Imidazol-4-yl)-2-oxopropyl phosphate + L-Glutamate (R03243, EC 2.6.1.9). Catalysed by histidinol-phosphate aminotransferase: EQG64_07020, hisC (EQG64_17440).
8. L-Histidinol phosphate => L-Histidinol. L-Histidinol phosphate + H2O <=> L-Histidinol + Orthophosphate (R03013, EC 3.1.3.15). Catalysed by histidinol-phosphatase: hisN (EQG64_24205).
9. L-Histidinol => L-Histidinal. Reaction R03012. No gene is listed for this step.
10. L-Histidinal => L-Histidine. Reaction R01163. No gene is listed for this step.

Lysine biosynthesis, succinyl-DAP pathway, aspartate => lysine (module M00016, partly present):
1. L-Aspartate => 4-Phospho-L-aspartate. ATP + L-Aspartate <=> ADP + 4-Phospho-L-aspartate (R00480, EC 2.7.2.4). Catalysed by aspartate kinase: EQG64_15400.
2. 4-Phospho-L-aspartate => L-Aspartate 4-semialdehyde. L-Aspartate 4-semialdehyde + Orthophosphate + NADP+ <=> 4-Phospho-L-aspartate + NADPH + H+ (R02291, EC 1.2.1.11). Catalysed by aspartate-semialdehyde dehydrogenase: EQG64_10120, EQG64_15395.
3. L-Aspartate 4-semialdehyde => (2S,4S)-4-Hydroxy-2,3,4,5-tetrahydrodipicolinate. L-Aspartate 4-semialdehyde + Pyruvate <=> (2S,4S)-4-Hydroxy-2,3,4,5-tetrahydrodipicolinate + H2O (R10147, EC 4.3.3.7). Catalysed by 4-hydroxy-tetrahydrodipicolinate synthase: EQG64_27035.
4. (2S,4S)-4-Hydroxy-2,3,4,5-tetrahydrodipicolinate => 2,3,4,5-Tetrahydrodipicolinate. Reaction R04198 or R04199. No gene is listed for this step.
5. 2,3,4,5-Tetrahydrodipicolinate => N-Succinyl-2-L-amino-6-oxoheptanedioate. Succinyl-CoA + 2,3,4,5-Tetrahydrodipicolinate + H2O <=> CoA + N-Succinyl-2-L-amino-6-oxoheptanedioate (R04365, EC 2.3.1.117). Catalysed by 2,3,4,5-tetrahydropyridine-2,6-dicarboxylate N-succinyltransferase: dapD (EQG64_06230).
6. N-Succinyl-2-L-amino-6-oxoheptanedioate => N-Succinyl-LL-2,6-diaminoheptanedioate. N-Succinyl-LL-2,6-diaminoheptanedioate + 2-Oxoglutarate <=> N-Succinyl-2-L-amino-6-oxoheptanedioate + L-Glutamate (R04475, EC 2.6.1.17). Catalysed by acetylornithine/N-succinyldiaminopimelate aminotransferase: EQG64_04445; N-succinyldiaminopimelate aminotransferase: EQG64_15710.
7. N-Succinyl-LL-2,6-diaminoheptanedioate => LL-2,6-Diaminoheptanedioate. Reaction R02734. No gene is listed for this step.
8. LL-2,6-Diaminoheptanedioate <=> meso-2,6-Diaminoheptanedioate (R02735, EC 5.1.1.7). Catalysed by diaminopimelate epimerase: dapF (EQG64_22370), EQG64_27305, dapF (EQG64_29420).
9. meso-2,6-Diaminoheptanedioate => L-Lysine. meso-2,6-Diaminoheptanedioate <=> L-Lysine + CO2 (R00451, EC 4.1.1.20). Catalysed by diaminopimelate decarboxylase: lysA (EQG64_24900), lysA (EQG64_31670).

Valine/isoleucine biosynthesis, pyruvate => valine / 2-oxobutanoate => isoleucine (module M00019, partly present):
1. Pyruvate => (S)-2-Acetolactate. (S)-2-Acetolactate + CO2 <=> 2 Pyruvate (R00226, EC 2.2.1.6). Catalysed by acetolactate synthase I/II/III large subunit: EQG64_25880; acetolactate synthase I/III small subunit: ilvN (EQG64_25885).
2. (S)-2-Acetolactate => 3-Hydroxy-3-methyl-2-oxobutanoic acid. Reaction R05071. No gene is listed for this step.
3. 3-Hydroxy-3-methyl-2-oxobutanoic acid => (R)-2,3-Dihydroxy-3-methylbutanoate. Reaction R04440. No gene is listed for this step.
4. (R)-2,3-Dihydroxy-3-methylbutanoate => 3-Methyl-2-oxobutanoic acid. (R)-2,3-Dihydroxy-3-methylbutanoate <=> 3-Methyl-2-oxobutanoic acid + H2O (R04441, EC 4.2.1.9). Catalysed by dihydroxy-acid dehydratase: ilvD (EQG64_14540).
5. 3-Methyl-2-oxobutanoic acid <=> L-Valine. L-Valine + 2-Oxoglutarate <=> 3-Methyl-2-oxobutanoic acid + L-Glutamate (R01214, EC 2.6.1.42). Catalysed by branched-chain amino acid aminotransferase: EQG64_04265, EQG64_25960.
6. New starting compound: 2-Oxobutanoate => (S)-2-Aceto-2-hydroxybutanoate. Pyruvate + 2-Oxobutanoate <=> (S)-2-Aceto-2-hydroxybutanoate + CO2 (R08648, EC 2.2.1.6). Catalysed by acetolactate synthase I/II/III large subunit: EQG64_25880; acetolactate synthase I/III small subunit: ilvN.
7. (S)-2-Aceto-2-hydroxybutanoate => (R)-3-Hydroxy-3-methyl-2-oxopentanoate. Reaction R05069. No gene is listed for this step.
8. (R)-3-Hydroxy-3-methyl-2-oxopentanoate => (R)-2,3-Dihydroxy-3-methylpentanoate. Reaction R05068. No gene is listed for this step.
9. (R)-2,3-Dihydroxy-3-methylpentanoate => (S)-3-Methyl-2-oxopentanoic acid. (R)-2,3-Dihydroxy-3-methylpentanoate <=> (S)-3-Methyl-2-oxopentanoic acid + H2O (R05070, EC 4.2.1.9). Catalysed by dihydroxy-acid dehydratase: ilvD.
10. (S)-3-Methyl-2-oxopentanoic acid <=> L-Isoleucine. L-Isoleucine + 2-Oxoglutarate <=> (S)-3-Methyl-2-oxopentanoic acid + L-Glutamate (R02199, EC 2.6.1.42). Catalysed by branched-chain amino acid aminotransferase: EQG64_04265, EQG64_25960.

Ornithine biosynthesis, glutamate => ornithine (module M00028, partly present):
1. L-Glutamate => N-Acetyl-L-glutamate. Acetyl-CoA + L-Glutamate <=> CoA + N-Acetyl-L-glutamate (R00259, EC 2.3.1.1). Catalysed by amino-acid N-acetyltransferase: EQG64_14650; glutamate N-acetyltransferase / amino-acid N-acetyltransferase: argJ (EQG64_04455).
2. N-Acetyl-L-glutamate => N-Acetyl-L-glutamate 5-phosphate. ATP + N-Acetyl-L-glutamate <=> ADP + N-Acetyl-L-glutamate 5-phosphate (R02649, EC 2.7.2.8). Catalysed by acetylglutamate kinase: argB (EQG64_04450).
3. N-Acetyl-L-glutamate 5-phosphate => N-Acetyl-L-glutamate 5-semialdehyde. Reaction R03443. No gene is listed for this step.
4. N-Acetyl-L-glutamate 5-semialdehyde => N-Acetylornithine. N-Acetylornithine + 2-Oxoglutarate <=> N-Acetyl-L-glutamate 5-semialdehyde + L-Glutamate (R02283, EC 2.6.1.11). Catalysed by acetylornithine/N-succinyldiaminopimelate aminotransferase: EQG64_04445.
5. N-Acetylornithine => L-Ornithine. N-Acetylornithine + L-Glutamate <=> L-Ornithine + N-Acetyl-L-glutamate (R02282, EC 2.3.1.35). Catalysed by glutamate N-acetyltransferase / amino-acid N-acetyltransferase: argJ.

Phenylalanine biosynthesis, chorismate => phenylpyruvate => phenylalanine (module M00024, partly present):
1. Chorismate <=> Prephenate (R01715, EC 5.4.99.5). Catalysed by chorismate mutase: aroH (EQG64_05505).
2. Prephenate => Phenylpyruvate. Prephenate <=> Phenylpyruvate + H2O + CO2 (R01373, EC 4.2.1.51). Catalysed by prephenate dehydratase: pheA (EQG64_17530).
3. Phenylpyruvate => L-Phenylalanine. L-Phenylalanine + 2-Oxoglutarate <=> Phenylpyruvate + L-Glutamate (R00694, EC 2.6.1.1, 2.6.1.9). Catalysed by aspartate aminotransferase: EQG64_21335; histidinol-phosphate aminotransferase: EQG64_07020, hisC.

Formaldehyde assimilation, ribulose monophosphate pathway (module M00345, partly present):
1. D-Ribulose 5-phosphate + Formaldehyde <=> D-arabino-Hex-3-ulose 6-phosphate. Reaction R05338. No gene is listed for this step.
2. D-arabino-Hex-3-ulose 6-phosphate <=> D-Fructose 6-phosphate. Reaction R05339. No gene is listed for this step.
3. D-Fructose 6-phosphate <=> D-Fructose 1,6-bisphosphate. ATP + D-Fructose 6-phosphate <=> ADP + D-Fructose 1,6-bisphosphate (R00756, EC 2.7.1.11). Catalysed by ATP-dependent phosphofructokinase / diphosphate-dependent phosphofructokinase: EQG64_25290.
4. D-Fructose 1,6-bisphosphate <=> D-Glyceraldehyde 3-phosphate. D-Fructose 1,6-bisphosphate <=> Glycerone phosphate + D-Glyceraldehyde 3-phosphate (R01068, EC 4.1.2.13). Catalysed by fructose-bisphosphate aldolase, class II: fbaA (EQG64_15675).

Further reactions:
* L-Homoserine => O-Succinyl-L-homoserine. Succinyl-CoA + L-Homoserine <=> CoA + O-Succinyl-L-homoserine (R01777, EC 2.3.1.46). Catalysed by homoserine O-acetyltransferase/O-succinyltransferase: EQG64_01470.
* L-Homocysteine => L-Methionine. 5-Methyltetrahydrofolate + L-Homocysteine <=> Tetrahydrofolate + L-Methionine (R00946, EC 2.1.1.13). Catalysed by 5-methyltetrahydrofolate--homocysteine methyltransferase: metH (EQG64_04880).
* Phosphoenolpyruvate + D-Erythrose 4-phosphate => 2-Dehydro-3-deoxy-D-arabino-heptonate 7-phosphate. Phosphoenolpyruvate + D-Erythrose 4-phosphate + H2O <=> 2-Dehydro-3-deoxy-D-arabino-heptonate 7-phosphate + Orthophosphate (R01826, EC 2.5.1.54). Catalysed by 3-deoxy-7-phosphoheptulonate synthase: EQG64_07370, EQG64_08395, EQG64_16170.
* 2-Dehydro-3-deoxy-D-arabino-heptonate 7-phosphate => 3-Dehydroquinate. 2-Dehydro-3-deoxy-D-arabino-heptonate 7-phosphate <=> 3-Dehydroquinate + Orthophosphate (R03083, EC 4.2.3.4). Catalysed by shikimate kinase / 3-dehydroquinate synthase: EQG64_04010.
* 3-Dehydroquinate => 3-Dehydroshikimate. 3-Dehydroquinate <=> 3-Dehydroshikimate + H2O (R03084, EC 4.2.1.10). Catalysed by 3-dehydroquinate dehydratase II: aroQ (EQG64_04005).
* Shikimate => Shikimate 3-phosphate. ATP + Shikimate <=> ADP + Shikimate 3-phosphate (R02412, EC 2.7.1.71). Catalysed by shikimate kinase / 3-dehydroquinate synthase: EQG64_04010.
* L-Methionine => S-Adenosyl-L-methionine. Orthophosphate + Diphosphate + S-Adenosyl-L-methionine <=> ATP + L-Methionine + H2O (R00177, EC 2.5.1.6). Catalysed by S-adenosylmethionine synthetase: EQG64_03915.
* Chorismate => Anthranilate. Chorismate + Ammonia <=> Anthranilate + Pyruvate + H2O (R00985, EC 4.1.3.27). Catalysed by anthranilate synthase component I: EQG64_06960.
* Chorismate => Anthranilate. Chorismate + L-Glutamine <=> Anthranilate + Pyruvate + L-Glutamate (R00986, EC 4.1.3.27). Catalysed by anthranilate synthase component I: EQG64_06960.
* Anthranilate => N-(5-Phospho-D-ribosyl)anthranilate. N-(5-Phospho-D-ribosyl)anthranilate + Diphosphate <=> Anthranilate + 5-Phospho-alpha-D-ribose 1-diphosphate (R01073, EC 2.4.2.18). Catalysed by anthranilate phosphoribosyltransferase: trpD (EQG64_07500).
* N-(5-Phospho-D-ribosyl)anthranilate <=> 1-(2-Carboxyphenylamino)-1-deoxy-D-ribulose 5-phosphate (R03509, EC 5.3.1.24). Catalysed by phosphoribosyl isomerase A: priA.
* Indoleglycerol phosphate => L-Tryptophan. L-Serine + Indoleglycerol phosphate <=> L-Tryptophan + D-Glyceraldehyde 3-phosphate + H2O (R02722, EC 4.2.1.20). Catalysed by tryptophan synthase alpha chain: EQG64_06925; tryptophan synthase beta chain: trpB (EQG64_06930).
* L-2-Aminoadipate => LysW-gamma-L-alpha-aminoadipate. L-2-Aminoadipate + alpha-Aminoadipate carrier protein LysW + ATP <=> LysW-gamma-L-alpha-aminoadipate + ADP + Orthophosphate (R09775, EC 6.3.2.43). Catalysed by [lysine-biosynthesis-protein LysW]---L-2-aminoadipate ligase: EQG64_16285.
* O-Phospho-L-homoserine => L-Threonine. O-Phospho-L-homoserine + H2O <=> L-Threonine + Orthophosphate (R01466, EC 4.2.3.1). Catalysed by threonine synthase: EQG64_18095, EQG64_19450, EQG64_24910.
* (R)-2-Methylmalate => 2-Methylmaleate. (R)-2-Methylmalate <=> 2-Methylmaleate + H2O (R03896, EC 4.2.1.35). Catalysed by 3-isopropylmalate/(R)-2-methylmalate dehydratase small subunit: leuD (EQG64_26275).
* 2-Methylmaleate => D-erythro-3-Methylmalate. 2-Methylmaleate + H2O <=> D-erythro-3-Methylmalate (R03898, EC 4.2.1.35). Catalysed by 3-isopropylmalate/(R)-2-methylmalate dehydratase small subunit: leuD.
* 3-(4-Hydroxyphenyl)pyruvate => L-Tyrosine. L-Tyrosine + 2-Oxoglutarate <=> 3-(4-Hydroxyphenyl)pyruvate + L-Glutamate (R00734, EC 2.6.1.1, 2.6.1.9). Catalysed by aspartate aminotransferase: EQG64_21335; histidinol-phosphate aminotransferase: EQG64_07020, hisC.
* L-Arogenate => L-Phenylalanine. L-Arogenate <=> L-Phenylalanine + H2O + CO2 (R00691, EC 4.2.1.51). Catalysed by prephenate dehydratase: pheA.
* O-Acetyl-L-serine + Hydrogen sulfide => L-Cysteine. O-Acetyl-L-serine + Hydrogen sulfide <=> L-Cysteine + Acetate (R00897, EC 2.5.1.47). Catalysed by cysteine synthase: EQG64_01970, EQG64_03240.
* D-Ribose 5-phosphate => 5-Phospho-alpha-D-ribose 1-diphosphate. ATP + D-Ribose 5-phosphate <=> AMP + 5-Phospho-alpha-D-ribose 1-diphosphate (R01049, EC 2.7.6.1). Catalysed by ribose-phosphate pyrophosphokinase: EQG64_12965.
* 3-Methyl-2-oxobutanoic acid => alpha-Isopropylmalate. alpha-Isopropylmalate + CoA <=> Acetyl-CoA + 3-Methyl-2-oxobutanoic acid + H2O (R01213, EC 2.3.3.13). Catalysed by 2-isopropylmalate synthase: leuA (EQG64_09535).
* alpha-Isopropylmalate => (2R,3S)-3-Isopropylmalate. (2R,3S)-3-Isopropylmalate <=> alpha-Isopropylmalate (R10170, EC 4.2.1.33). Catalysed by 3-isopropylmalate/(R)-2-methylmalate dehydratase small subunit: leuD.
* L-Aspartate <=> Oxaloacetate. L-Aspartate + 2-Oxoglutarate <=> Oxaloacetate + L-Glutamate (R00355, EC 2.6.1.1). Catalysed by aspartate aminotransferase: EQG64_21335.
* L-Aspartate => L-Alanine. L-Aspartate <=> L-Alanine + CO2 (R00397, EC 4.1.1.12). Catalysed by aspartate 4-decarboxylase: EQG64_11000.
* L-Aspartate => L-Asparagine. ATP + L-Aspartate + L-Glutamine + H2O <=> AMP + Diphosphate + L-Asparagine + L-Glutamate (R00578, EC 6.3.5.4). Catalysed by asparagine synthase (glutamine-hydrolysing): asnB (EQG64_08815), asnB (EQG64_16180), EQG64_19480.
* L-Glutamate => L-Glutamine. ATP + L-Glutamate + Ammonia <=> ADP + Orthophosphate + L-Glutamine (R00253, EC 6.3.1.2). Catalysed by glutamine synthetase: EQG64_02335, glnA (EQG64_07740), EQG64_07805, glnA (EQG64_08020).
* L-Glutamine => L-Glutamate. 2 L-Glutamate + NADP+ <=> L-Glutamine + 2-Oxoglutarate + NADPH + H+ (R00114, EC 1.4.1.13). Catalysed by glutamate synthase (NADPH) large chain: gltB (EQG64_06870).
* L-Threonine <=> Glycine. L-Threonine <=> Glycine + Acetaldehyde (R00751, EC 4.1.2.48). Catalysed by threonine aldolase: EQG64_02125.
* Glycine <=> L-Serine. 5,10-Methylenetetrahydrofolate + Glycine + H2O <=> Tetrahydrofolate + L-Serine (R00945, EC 2.1.2.1). Catalysed by glycine hydroxymethyltransferase: EQG64_25680.
* L-Serine => Pyruvate. L-Serine <=> Pyruvate + Ammonia (R00220, EC 4.3.1.17). Catalysed by L-serine dehydratase: EQG64_25675.
* 2-Oxoglutarate <=> L-Glutamate. L-Alanine + 2-Oxoglutarate <=> Pyruvate + L-Glutamate (R00258, EC 2.6.1.2). Catalysed by alanine-synthesizing transaminase: EQG64_06530, EQG64_23050.
* (S)-1-Pyrroline-5-carboxylate => L-Proline. L-Proline + NAD+ <=> (S)-1-Pyrroline-5-carboxylate + NADH + H+ (R01248, EC 1.5.1.2). Catalysed by pyrroline-5-carboxylate reductase: proC.
* O-Phospho-L-serine => L-Cysteine. O-Phospho-L-serine + Hydrogen sulfide <=> L-Cysteine + Orthophosphate (R07274, EC 2.5.1.47). Catalysed by cysteine synthase: EQG64_01970, EQG64_03240.
* L-Leucine <=> 4-Methyl-2-oxopentanoate. L-Leucine + 2-Oxoglutarate <=> 4-Methyl-2-oxopentanoate + L-Glutamate (R01090, EC 2.6.1.42). Catalysed by branched-chain amino acid aminotransferase: EQG64_04265, EQG64_25960.

Modules complete in this genome:
* Serine biosynthesis, glycerate-3P => serine (M00020)
* Cysteine biosynthesis, homocysteine + serine => cysteine (M00338)
* Citrate cycle, first carbon oxidation, oxaloacetate => 2-oxoglutarate (M00010)
* Glycolysis, core module involving three-carbon compounds (M00002)
* PRPP biosynthesis, ribose-5P => PRPP (M00005)
* Pentose phosphate pathway, non-oxidative phase, fructose-6P => ribose-5P (M00007)
* Proline biosynthesis, glutamate => proline (M00015)
* Arginine biosynthesis, ornithine => arginine (M00844)
